Nucleotide Metabolism in an organism or community that the file does not name
Subsystem of CL_bin_17_pep (JianfengLiu1/Biohydrogen_GEMs_iMeta), a genome-scale metabolic model of an organism or community that the file does not name. It holds 32 reactions and 11 genes.
The model file names no subsystems; reactions are grouped by the subsystem or pathway that their identifiers have in BiGG, VMH, KEGG or MetaCyc, so a group may be only a fragment of its pathway.

1. Adenylate kinase (Inorganic triphosphate) (ADK2), EC 2.7.4.3
   AMP + Inorganic triphosphate ⇌ ADP + Diphosphate  (cytosol)
   Genes: CL_bin_17_GM001050

2. ADPribose diphosphatase (ADPRDP_1)
   ADPribose + H2O → AMP + Alpha-D-Ribose 5-phosphate + 2 H+  (cytosol)
   Genes: CL_bin_17_GM000191

3. NCAIR synthetase and NCAIR mutase (AIRC4)
   5-amino-1-(5-phospho-D-ribosyl)imidazole + ATP + Bicarbonate → 5-amino-1-(5-phospho-D-ribosyl)imidazole-4-carboxylate + ADP + H+ + Phosphate  (cytosol)
   Genes: CL_bin_17_GM000766

4. Aspartate carbamoyltransferase (ASPCT_2)
   L-Aspartate + Carbamoyl phosphate → N-Carbamoyl-L-aspartate + H+ + Phosphate  (cytosol)
   Genes: CL_bin_17_GM001223

5. DTTP cytidine 5'-phosphotransferase (CDDTPP)
   Cytidine + DTTP ⇌ CMP + DTDP + H+  (cytosol)
   Genes: CL_bin_17_GM000426

6. NAD kinase dTTP (NADKd)
   DTTP + NAD+ ⇌ DTDP + NADP+ + H+  (cytosol)

7. CMP deaminase (CMPDAi), EC 3.5.4.12
   CMP + H2O + H+ → Ammonium + UMP  (cytosol)
   Genes: CL_bin_17_GM001236

8. Cytidine kinase (ATP) (CYTDK1_1)
   ATP + Cytidine → ADP + CMP + H+  (cytosol)
   Genes: CL_bin_17_GM000426

9. Cytidine kinase (GTP) (CYTDK2_1)
   Cytidine + GTP → CMP + GDP + H+  (cytosol)
   Genes: CL_bin_17_GM000426

10. Cytidylate kinase (dCMP,dGTP) (CYTK11_1)
   Cytidine + DGTP ⇌ CMP + DGDP + H+  (cytosol)
   Genes: CL_bin_17_GM000426

11. DATP cytidine 5'-phosphotransferase (DACTPP)
   Cytidine + DATP → CMP + DADP + H+  (cytosol)
   Genes: CL_bin_17_GM000426

12. DATP uridine 5'-phosphotransferase (DAUPP)
   DATP + Uridine → DADP + UMP + H+  (cytosol)
   Genes: CL_bin_17_GM000426

13. DCTP cytidine 5'-phosphotransferase (DCPP)
   Cytidine + DCTP → CMP + DCDP + H+  (cytosol)
   Genes: CL_bin_17_GM000426

14. DGTP uridine 5'-phosphotransferase (DGUPP)
   DGTP + Uridine → DGDP + UMP + H+  (cytosol)
   Genes: CL_bin_17_GM000426

15. Dihydoorotic acid dehydrogenase NAD (DHORD6)
   (S)-Dihydroorotate + NAD+ → H+ + NADH + Orotate  (cytosol)
   Genes: CL_bin_17_GM000415

16. Deoxyribokinase (DRBK_1)
   ATP + Deoxyribose → 2-Deoxy-D-ribose 5-phosphate + ADP + H+  (cytosol)
   Genes: CL_bin_17_GM000549

17. DTTP uridine 5'-phosphotransferase (DTUPP)
   DTTP + Uridine → DTDP + UMP + H+  (cytosol)
   Genes: CL_bin_17_GM000426

18. DUTP cytidine 5'-phosphotransferase (DUCYTP)
   Cytidine + DUTP → CMP + DUDP + H+  (cytosol)
   Genes: CL_bin_17_GM000426

19. Deoxyuridine phosphorylase (DURIPP_1)
   Deoxyuridine + Phosphate ⇌ 2-Deoxy-D-ribose 1-phosphate + Uracil  (cytosol)
   Genes: CL_bin_17_GM000857

20. Purine-nucleoside phosphorylase (Deoxyadenosine) (PUNP2_1)
   Deoxyadenosine + Phosphate ⇌ 2-Deoxy-D-ribose 1-phosphate + Adenine  (cytosol)

21. DUTP uridine 5'-phosphotransferase (DUUPP)
   DUTP + Uridine → DUDP + UMP + H+  (cytosol)
   Genes: CL_bin_17_GM000426

22. 5-Methylcytosine aminohydrolase (MCSNAH), EC 3.5.4.1
   5-Methylcytosine + H2O + H+ → Ammonium + Thymine  (cytosol)
   Genes: CL_bin_17_GM001244

23. Pyrimidine-nucleoside phosphorylase (cytosine) (PYNP1_1)
   Cytidine + Phosphate ⇌ Cytosine + Alpha-D-Ribose 1-phosphate  (cytosol)
   Genes: CL_bin_17_GM000857

24. Pyrimidine-nucleoside phosphorylase (uracil) (PYNP2r_1)
   Phosphate + Uridine → Alpha-D-Ribose 1-phosphate + Uracil  (cytosol)
   Genes: CL_bin_17_GM000857

25. UTP cytidine 5'-phosphotransferase (UCPP)
   Cytidine + UTP → CMP + UDP + H+  (cytosol)
   Genes: CL_bin_17_GM000426

26. DCTP uridine 5'-phosphotransferase (UDCTPP)
   DCTP + Uridine → DCDP + UMP + H+  (cytosol)
   Genes: CL_bin_17_GM000426

27. UTP uridine 5'-phosphotransferase (UDUPP)
   Uridine + UTP → UDP + UMP + H+  (cytosol)
   Genes: CL_bin_17_GM000426

28. Uridine kinase (ATP:Uridine) (URIK1_1)
   ATP + Uridine → ADP + UMP + H+  (cytosol)
   Genes: CL_bin_17_GM000426

29. Uridine kinase (GTP:Uridine) (URIK2_1)
   GTP + Uridine → GDP + UMP + H+  (cytosol)
   Genes: CL_bin_17_GM000426

30. Uridine kinase (ITP:Uridine) (URIK3_1)
   ITP + Uridine → IDP + UMP + H+  (cytosol)
   Genes: CL_bin_17_GM000426

31. ITP cytidine 5'-phosphotransferase (UUPP)
   Cytidine + ITP → CMP + IDP + H+  (cytosol)
   Genes: CL_bin_17_GM000697

32. CTP synthase  NH3 (CTPS1), EC 6.3.4.2
   ATP + Ammonium + UTP → ADP + CTP + 2 H+ + Phosphate  (cytosol)